Blood Group Biosynthesis in Homo sapiens
Subsystem of recon (ImNotaGit/MTA), a genome-scale metabolic model of Homo sapiens. It holds 46 reactions and 11 genes.

1. UDP-GlcNAc:betaGal beta-1,3-N-acetylglucosaminyltransferase 5
   galactosyl glucosyl ceramide + UDP-N-acetyl-D-glucosamine => (Gal)1 (Glc)1 (GlcNAc)1 (Cer)1 + H+ + UDP  (Golgi apparatus)
   Genes: B3GNT5

2. Beta galactosyltransferase
   (Gal)1 (Glc)1 (GlcNAc)1 (Cer)1 + UDPgalactose => Lc4Cer + H+ + UDP  (Golgi apparatus)

3. Galactoside 2-alpha-L-fucosyltransferase 1, EC 2.4.1.69
   Lc4Cer + GDP-L-fucose => Type IH glycolipid + GDP + H+  (Golgi apparatus)
   Genes: FUT1

4. ABO blood group (transferase A, alpha 1-3-N-acetylgalactosaminyltransferase; transferase B, alpha 1-3-galactosyltransferase)
   Type IH glycolipid + UDP-N-acetyl-D-galactosamine => Type IA glycolipid + H+ + UDP  (Golgi apparatus)
   Genes: ABO

5. fucosyltransferase 3 (galactoside 3(4)-L-fucosyltransferase, Lewis blood group included) 1
   Type IA glycolipid + GDP-L-fucose => (Gal)2 (GalNAc)1 (Glc)1 (GlcNAc)1 (LFuc)2 (Cer)1 + GDP + H+  (Golgi apparatus)
   Genes: FUT3

6. fucosyltransferase 3 (galactoside 3(4)-L-fucosyltransferase, Lewis blood group included) 1
   Type IH glycolipid + GDP-L-fucose => Leb glycolipid + GDP + H+  (Golgi apparatus)
   Genes: FUT3

7. ABO blood group (transferase A, alpha 1-3-N-acetylgalactosaminyltransferase; transferase B, alpha 1-3-galactosyltransferase)
   Type IH glycolipid + UDPgalactose => Type IB glycolipid + H+ + UDP  (Golgi apparatus)
   Genes: ABO

8. fucosyltransferase 3 (galactoside 3(4)-L-fucosyltransferase, Lewis blood group included) 1
   Type IB glycolipid + GDP-L-fucose => (Gal)3 (Glc)1 (GlcNAc)1 (LFuc)2 (Cer)1 + GDP + H+  (Golgi apparatus)
   Genes: FUT3

9. fucosyltransferase 3 (galactoside 3(4)-L-fucosyltransferase, Lewis blood group included) 1
   Lc4Cer + GDP-L-fucose => Lea glycolipid + GDP + H+  (Golgi apparatus)
   Genes: FUT3

10. ST3 beta-galactoside alpha-2,3-sialyltransferase 3
   CMP-N-acetylneuraminate + Lc4Cer => (Gal)3 (Glc)1 (GlcNAc)1 (Cer)1 + CMP + H+  (Golgi apparatus)
   Genes: (ST3GAL3) or (ST3GAL3) or (ST3GAL3) or (ST3GAL3) or (ST3GAL3) or (ST3GAL3) or (ST3GAL3) or (ST3GAL3) or (ST3GAL3) or (ST3GAL3) or (ST3GAL3)

11. fucosyltransferase 3 (galactoside 3(4)-L-fucosyltransferase, Lewis blood group included) 1
   (Gal)3 (Glc)1 (GlcNAc)1 (Cer)1 + GDP-L-fucose => IV3-a-Neu5Ac,III4-a-Fuc-Lc4Cer + GDP + H+  (Golgi apparatus)
   Genes: FUT3

12. UDP-GlcNAc:betaGal beta-1,3-N-acetylglucosaminyltransferase 3, Golgi apparatus
   (Gal)1 (Glc)1 (GlcNAc)1 (Cer)1 + UDPgalactose => Lactoneotetraosylceramide + H+ + UDP  (Golgi apparatus)
   Genes: B3GNT3

13. UDP-GlcNAc:betaGal beta-1,3-N-acetylglucosaminyltransferase 1
   Lactoneotetraosylceramide + UDP-N-acetyl-D-glucosamine => nLc5Cer + H+ + UDP  (Golgi apparatus)
   Genes: B3GNT2

14. UDP-GlcNAc:betaGal beta-1,3-N-acetylglucosaminyltransferase 3, Golgi apparatus
   nLc5Cer + UDPgalactose => i-antigen + H+ + UDP  (Golgi apparatus)
   Genes: B3GNT3

15. Alpha-(1,3)-fucosyltransferase
   i-antigen + GDP-L-fucose => V3Fuc-nLc6Cer + GDP + H+  (Golgi apparatus)
   Genes: FUT9

16. Alpha-(1,3)-fucosyltransferase
   V3Fuc-nLc6Cer + GDP-L-fucose => V3Fuc,III3Fuc-nLc6Cer + GDP + H+  (Golgi apparatus)
   Genes: FUT9

17. UDP-GlcNAc:betaGal beta-1,3-N-acetylglucosaminyltransferase 1
   i-antigen + UDP-N-acetyl-D-glucosamine => nLc7Cer + H+ + UDP  (Golgi apparatus)
   Genes: (B3GNT2) or (B3GNT2)

18. UDP-GlcNAc:betaGal beta-1,3-N-acetylglucosaminyltransferase 3, Golgi apparatus
   nLc7Cer + UDPgalactose => nLc8Cer + H+ + UDP  (Golgi apparatus)
   Genes: B3GNT3

19. Alpha-(1,3)-fucosyltransferase
   nLc8Cer + GDP-L-fucose => (Gal)4 (Glc)1 (GlcNAc)3 (LFuc)1 (Cer)1 + GDP + H+  (Golgi apparatus)
   Genes: FUT9

20. Alpha-(1,3)-fucosyltransferase
   (Gal)4 (Glc)1 (GlcNAc)3 (LFuc)1 (Cer)1 + GDP-L-fucose => (Gal)4 (Glc)1 (GlcNAc)3 (LFuc)2 (Cer)1 + GDP + H+  (Golgi apparatus)
   Genes: FUT9

21. Alpha-(1,3)-fucosyltransferase
   (Gal)4 (Glc)1 (GlcNAc)3 (LFuc)2 (Cer)1 + GDP-L-fucose => (Gal)4 (Glc)1 (GlcNAc)3 (LFuc)3 (Cer)1 + GDP + H+  (Golgi apparatus)
   Genes: FUT9

22. N-acetyllactosaminide beta-1,6-N-acetylglucosaminyl-transferase
   i-antigen + UDP-N-acetyl-D-glucosamine => (Gal)3 (Glc)1 (GlcNAc)3 (Cer)1 + H+ + UDP  (Golgi apparatus)
   Genes: GCNT2

23. UDP-GlcNAc:betaGal beta-1,3-N-acetylglucosaminyltransferase 3, Golgi apparatus
   (Gal)3 (Glc)1 (GlcNAc)3 (Cer)1 + UDPgalactose => I-antigen + H+ + UDP  (Golgi apparatus)
   Genes: B3GNT3

24. Galactoside 2-alpha-L-fucosyltransferase 1
   I-antigen + 2 GDP-L-fucose => (Gal)4 (Glc)1 (GlcNAc)3 (LFuc)2 (Cer)1 + 2 GDP + 2 H+  (Golgi apparatus)
   Genes: FUT1

25. ABO blood group (transferase A, alpha 1-3-N-acetylgalactosaminyltransferase; transferase B, alpha 1-3-galactosyltransferase)
   (Gal)4 (Glc)1 (GlcNAc)3 (LFuc)2 (Cer)1 + 2 UDPgalactose => (Gal)6 (Glc)1 (GlcNAc)3 (LFuc)2 (Cer)1 + 2 H+ + 2 UDP  (Golgi apparatus)
   Genes: ABO

26. Alpha-(1,3)-fucosyltransferase
   i-antigen + GDP-L-fucose => III3Fuc-nLc6Cer + GDP + H+  (Golgi apparatus)
   Genes: FUT9

27. Galactoside 2-alpha-L-fucosyltransferase 1
   i-antigen + GDP-L-fucose => VI2Fuc-nLc6 + GDP + H+  (Golgi apparatus)
   Genes: FUT1

28. Alpha-(1,3)-fucosyltransferase
   VI2Fuc-nLc6 + GDP-L-fucose => (Gal)3 (Glc)1 (GlcNAc)2 (LFuc)2 (Cer)1 + GDP + H+  (Golgi apparatus)
   Genes: FUT9

29. Alpha-(1,3)-fucosyltransferase
   (Gal)3 (Glc)1 (GlcNAc)2 (LFuc)2 (Cer)1 + GDP-L-fucose => (Gal)3 (Glc)1 (GlcNAc)2 (LFuc)3 (Cer)1 + GDP + H+  (Golgi apparatus)
   Genes: FUT9

30. ABO blood group (transferase A, alpha 1-3-N-acetylgalactosaminyltransferase; transferase B, alpha 1-3-galactosyltransferase)
   VI2Fuc-nLc6 + UDPgalactose => (Gal)4 (Glc)1 (GlcNAc)2 (LFuc)1 (Cer)1 + H+ + UDP  (Golgi apparatus)
   Genes: ABO

31. ABO blood group (transferase A, alpha 1-3-N-acetylgalactosaminyltransferase; transferase B, alpha 1-3-galactosyltransferase)
   VI2Fuc-nLc6 + UDP-N-acetyl-D-galactosamine => (Gal)3 (GalNAc)1 (Glc)1 (GlcNAc)2 (LFuc)1 (Cer)1 + H+ + UDP  (Golgi apparatus)
   Genes: ABO

32. UDP-GlcNAc:betaGal beta-1,3-N-acetylglucosaminyltransferase 3, Golgi apparatus
   (Gal)3 (GalNAc)1 (Glc)1 (GlcNAc)2 (LFuc)1 (Cer)1 + UDPgalactose => (Gal)4 (GalNAc)1 (Glc)1 (GlcNAc)2 (LFuc)1 (Cer)1 + H+ + UDP  (Golgi apparatus)
   Genes: B3GNT3

33. Galactoside 2-alpha-L-fucosyltransferase 1
   (Gal)4 (GalNAc)1 (Glc)1 (GlcNAc)2 (LFuc)1 (Cer)1 + GDP-L-fucose => (Gal)4 (GalNAc)1 (Glc)1 (GlcNAc)2 (LFuc)2 (Cer)1 + GDP + H+  (Golgi apparatus)
   Genes: FUT1

34. ABO blood group (transferase A, alpha 1-3-N-acetylgalactosaminyltransferase; transferase B, alpha 1-3-galactosyltransferase)
   (Gal)4 (GalNAc)1 (Glc)1 (GlcNAc)2 (LFuc)2 (Cer)1 + UDP-N-acetyl-D-galactosamine => Type IIIAb + H+ + UDP  (Golgi apparatus)
   Genes: ABO

35. Type 2 lactosamine alpha-2,3-sialyltransferase
   CMP-N-acetylneuraminate + i-antigen => VI3NeuAc-nLc6Cer + CMP + H+  (Golgi apparatus)
   Genes: ST3GAL6

36. Type 2 lactosamine alpha-2,3-sialyltransferase, EC 2.4.99.10
   CMP-N-acetylneuraminate + Lactoneotetraosylceramide => Sialyl-3-paragloboside + CMP + H+  (Golgi apparatus)
   Genes: ST3GAL6

37. Alpha-(1,3)-fucosyltransferase
   Sialyl-3-paragloboside + GDP-L-fucose => IV3-a-NeuAc,III3-a-Fuc-nLc4Cer + GDP + H+  (Golgi apparatus)
   Genes: FUT9

38. Alpha-2,8-sialyltransferase 8E
   Sialyl-3-paragloboside + CMP-N-acetylneuraminate => 3',8'-LD1 + CMP + H+  (Golgi apparatus)
   Genes: ST8SIA5

39. Alpha-(1,3)-fucosyltransferase
   Lactoneotetraosylceramide + GDP-L-fucose => Lacto-N-fucopentaosyl III ceramide + GDP + H+  (Golgi apparatus)
   Genes: FUT9

40. Galactoside 2-alpha-L-fucosyltransferase 1
   Lactoneotetraosylceramide + GDP-L-fucose => Type IIH glycolipid + GDP + H+  (Golgi apparatus)
   Genes: FUT1

41. ABO blood group (transferase A, alpha 1-3-N-acetylgalactosaminyltransferase; transferase B, alpha 1-3-galactosyltransferase)
   Type IIH glycolipid + UDP-N-acetyl-D-galactosamine => (Gal)2 (GalNAc)1 (Glc)1 (GlcNAc)1 (LFuc)1 (Cer)1 + H+ + UDP  (Golgi apparatus)
   Genes: ABO

42. UDP-GlcNAc:betaGal beta-1,3-N-acetylglucosaminyltransferase 3, Golgi apparatus
   (Gal)2 (GalNAc)1 (Glc)1 (GlcNAc)1 (LFuc)1 (Cer)1 + UDPgalactose => (Gal)3 (GalNAc)1 (Glc)1 (GlcNAc)1 (LFuc)1 (Cer)1 + H+ + UDP  (Golgi apparatus)
   Genes: B3GNT3

43. Galactoside 2-alpha-L-fucosyltransferase 1
   (Gal)3 (GalNAc)1 (Glc)1 (GlcNAc)1 (LFuc)1 (Cer)1 + GDP-L-fucose => Type IIIH glycolipid + GDP + H+  (Golgi apparatus)
   Genes: FUT1

44. ABO blood group (transferase A, alpha 1-3-N-acetylgalactosaminyltransferase; transferase B, alpha 1-3-galactosyltransferase)
   Type IIIH glycolipid + UDP-N-acetyl-D-galactosamine => Type IIIA glycolipid + H+ + UDP  (Golgi apparatus)
   Genes: ABO

45. ABO blood group (transferase A, alpha 1-3-N-acetylgalactosaminyltransferase; transferase B, alpha 1-3-galactosyltransferase)
   Type IIH glycolipid + UDPgalactose => (Gal)3 (Glc)1 (GlcNAc)1 (LFuc)1 (Cer)1 + H+ + UDP  (Golgi apparatus)
   Genes: ABO

46. Alpha-(1,3)-fucosyltransferase
   Type IIH glycolipid + GDP-L-fucose => Ley glycolipid + GDP + H+  (Golgi apparatus)
   Genes: FUT9

Genes: FUT9, B3GNT3, FUT1, B3GNT2, GCNT2, ABO, ST3GAL6, FUT3, ST8SIA5, B3GNT5, ST3GAL3